Pentose and glucuronate interconversions in Blautia hydrogenotrophica DSM 10507
Subsystem of AGORA 1.03 Blautia hydrogenotrophica DSM 10507, a genome-scale metabolic model of Blautia hydrogenotrophica DSM 10507. It holds 14 reactions and 17 genes.

1. arabinose-5-phosphate isomerase (A5PISO), EC 5.3.1.13
   D-ribulose 5-phosphate(2-) ⇌ D-Arabinose 5-phosphate  (cytosol)
   Genes: 476272.5.peg.2914

2. L-arabinitol:NADP oxidoreductase (ABTOXy)
   L-arabinitol + NADP+ ⇌ L-arabinose + H+ + NADPH  (cytosol)
   Genes: 476272.5.peg.822

3. L-arabinose isomerase (ARAI), EC 5.3.1.4, 5.3.1.5
   L-arabinose ⇌ L-Ribulose  (cytosol)
   Genes: 476272.5.peg.2872

4. altronate hydrolase (ALTRH), EC 4.2.1.7
   D-Altronate → 2-Dehydro-3-deoxy-D-gluconate + H2O  (cytosol)
   Genes: 476272.5.peg.1124

5. 2-dehydro-3-deoxygluconokinase (DDGLK), EC 2.7.1.178, 2.7.1.45
   2-Dehydro-3-deoxy-D-gluconate + ATP → 2-Dehydro-3-deoxy-D-gluconate 6-phosphate + ADP + H+  (cytosol)
   Genes: 476272.5.peg.3203 or 476272.5.peg.579 or 476272.5.peg.580

6. glucuronate isomerase (D-glucuronate) (GUI1), EC 5.3.1.12
   D-glucuronate ⇌ D-Fructuronate  (cytosol)
   Genes: 476272.5.peg.571

7. Mannonate oxidoreductase (MANAO), EC 1.1.1.57
   D-Mannonate + NAD+ ⇌ D-Fructuronate + H+ + NADH  (cytosol)
   Genes: 476272.5.peg.569

8. glucuronate isomerase (D-galacturonate) (GUI2), EC 5.3.1.12
   D-Galacturonate ⇌ D-Tagaturonate  (cytosol)
   Genes: 476272.5.peg.571

9. tagaturonate reductase (TAGURr), EC 1.1.1.58
   D-Altronate + NAD+ ⇌ H+ + NADH + D-Tagaturonate  (cytosol)
   Genes: 476272.5.peg.1123

10. D-mannonate hydrolyase (MNNH), EC 4.2.1.8
   D-Mannonate → 2-Dehydro-3-deoxy-D-gluconate + H2O  (cytosol)
   Genes: 476272.5.peg.570

11. L-ribulose-5-phosphate 3-epimerase (RB5PE)
   L-Ribulose 5-phosphate ⇌ L-Xylulose 5-phosphate  (cytosol)
   Genes: 476272.5.peg.2722

12. L-ribulose-phosphate 4-epimerase (RBP4E), EC 5.1.3.4
   L-Ribulose 5-phosphate ⇌ D-xylulose 5-phosphate(2-)  (cytosol)
   Genes: 476272.5.peg.2870

13. Rhamnulokinase (RMK2)
   ATP + L-xylulose ⇌ ADP + H+ + L-Xylulose 1-phosphate  (cytosol)
   Genes: 476272.5.peg.2911

14. UDPglucoseNAD+ oxidoreductase (UDPGDr)
   H2O + 2 NAD+ + UDPglucose ⇌ 3 H+ + 2 NADH + UDP-D-glucuronate  (cytosol)
   Genes: 476272.5.peg.64 or 476272.5.peg.84 or 476272.5.peg.91

Genes: 476272.5.peg.2914, 476272.5.peg.822, 476272.5.peg.1124, 476272.5.peg.2872, 476272.5.peg.3203, 476272.5.peg.579, 476272.5.peg.580, 476272.5.peg.571, 476272.5.peg.569, 476272.5.peg.570, 476272.5.peg.2722, 476272.5.peg.2870, 476272.5.peg.2911, 476272.5.peg.1123, 476272.5.peg.64, 476272.5.peg.84, 476272.5.peg.91